pyrimidine deoxyribonucleotides dephosphorylation in an organism or community that the file does not name
Subsystem of Oscillatoria-nigro-viridis (paromita98/RECONSTRUCTION-OF-GENOME-SCALE-METABOLIC-MODEL), a genome-scale metabolic model of an organism or community that the file does not name. It holds 15 reactions.

1. NAD+ phosphohydrolase (rxn00076_c0), EC 3.6.1.9, 3.6.1.19
   H2O + NAD -> 2 H+ + AMP + Nicotinamide ribonucleotide  (cytosol)

2. FAD nucleotidohydrolase (rxn00121_c0), EC 3.6.1.9, 3.6.1.19
   H2O + FAD -> 2 H+ + AMP + FMN  (cytosol)

3. UDP-glucose glucophosphohydrolase (rxn00212_c0), EC 3.6.1.9, 3.6.1.19
   H2O + UDP-glucose -> 2 H+ + UMP + Glucose-1-phosphate  (cytosol)

4. GTP diphosphohydrolase (diphosphate-forming) (rxn00301_c0), EC 3.6.1.9, 3.6.1.19
   H2O + GTP -> PPi + 2 H+ + GMP  (cytosol)

5. 3'-phosphoadenylyl-sulfate sulfohydrolase (rxn00359_c0), EC 3.6.1.9, 3.6.1.19
   H2O + 3-phosphoadenylylsulfate -> 2 H+ + Adenosine 3-5-bisphosphate + Sulfate  (cytosol)

6. Uridine triphosphate pyrophosphohydrolase (rxn00463_c0), EC 3.6.1.9, 3.6.1.19
   H2O + UTP -> PPi + 2 H+ + UMP  (cytosol)

7. Inosine 5'-triphosphate pyrophosphohydrolase (rxn00514_c0), EC 3.6.1.9, 3.6.1.19
   H2O + ITP -> PPi + 2 H+ + IMP  (cytosol)

8. 2'-Deoxyguanosine 5'-triphosphate diphosphohydrolase (rxn01351_c0), EC 3.6.1.9, 3.6.1.19
   H2O + dGTP -> PPi + 2 H+ + dGMP  (cytosol)

9. dUTP nucleotidohydrolase (rxn01519_c0), EC 3.6.1.9, 3.6.1.19
   H2O + dUTP -> PPi + 2 H+ + dUMP  (cytosol)

10. XTP pyrophosphohydrolase (rxn01962_c0), EC 3.6.1.9, 3.6.1.19
   H2O + XTP -> PPi + 2 H+ + XMP  (cytosol)

11. Deamino-NAD+ nucleotidohydrolase (rxn02154_c0), EC 3.6.1.9, 3.6.1.19
   H2O + Deamido-NAD -> 2 H+ + AMP + Nicotinate ribonucleotide  (cytosol)

12. Dephospho-CoA nucleotidohydrolase (rxn02176_c0), EC 3.6.1.9, 3.6.1.19
   H2O + Dephospho-CoA -> 2 H+ + AMP + Phosphopantetheine  (cytosol)

13. 2'-Deoxyinosine-5'-triphosphate pyrophosphohydrolase (rxn02518_c0), EC 3.6.1.9, 3.6.1.19
   H2O + dITP -> PPi + 2 H+ + dIMP  (cytosol)

14. Dinucleotide nucleotidohydrolase (rxn05763_c0), EC 3.6.1.9, 3.6.1.19
   H2O + Dinucleotide -> 2 Mononucleotide  (cytosol)

15. inosine triphosphate pyrophosphatase (rxn11771_c0), EC 3.6.1.9, 3.6.1.19
   H2O + 6-Thioinosine-5'-triphosphate -> PPi + H+ + 6-Thioinosine 5'-monophosphate  (cytosol)